Path2Models BMID000000141427: Propanoate metabolism
Organism: Chlorobium tepidum (strain ATCC 49652 / DSM 12025 / TLS)
9 reactions and 13 genes.
The model assigns no subsystems; reactions are grouped by the KEGG pathway of their KEGG reaction, so a group may be only a fragment of its pathway. Arrows are two-way because the pipeline did not curate directions.

- H(+) + malonyl-CoA(5-) + ADP + phosphate ⇌ acetyl-CoA(4-) + ATP + bicarbonate in the intracellular. Acetyl-CoA:carbon-dioxide ligase (ADP-forming) (EC 6.4.1.2), encoded by CT0157 or CT0158 or CT0161 or CT1555.
- (2S,3R)-3-hydroxybutane-1,2,3-tricarboxylate ⇌ (Z)-but-2-ene-1,2,3-tricarboxylate + H2O in the intracellular. (2S,3R)-3-Hydroxybutane-1,2,3-tricarboxylate hydro-lyase (EC 4.2.1.99), encoded by CT0543.
- H(+) + AMP + propionyl-CoA(4-) ⇌ CoA + propanoyl-AMP(1-) in the intracellular. Propionyladenylate:CoA propionyltransferase (EC 6.2.1.1, 6.2.1.17), encoded by CT1652.
- H(+) + ATP + propionate ⇌ diphosphate(3-) + propanoyl-AMP(1-) in the intracellular. ATP:propanoate adenylyltransferase (EC 2.8.3.1, 6.2.1.1, 6.2.1.17), encoded by CT1652.
- ATP + propionate ⇌ propanoyl phosphate + ADP in the intracellular. ATP:propanoate phosphotransferase (EC 2.7.2.1, 2.7.2.15), encoded by CT1525.
- H(+) + NADH(2-) + propanal ⇌ propan-1-ol + NAD(+) in the intracellular. Propane-1,3-diol:NAD+ 1-oxidoreductase (EC 1.1.1.1, 1.1.1.202), encoded by MetaCyc_GHN0_987_MONOMER or MetaCyc_GHN0_1184_MONOMER or MetaCyc_GHN0_1307_MONOMER.
- ADP + phosphate + succinyl-CoA(5-) ⇌ CoA + succinate(2-) + ATP in the intracellular. Succinate:CoA ligase (ADP-forming) (EC 6.2.1.4, 6.2.1.5), encoded by CT0269 or CT0380.
- H(+) + CoA + succinate(2-) + GTP ⇌ GDP(2-) + phosphate + succinyl-CoA(5-) in the intracellular. Succinate:CoA ligase (GDP-forming) (EC 6.2.1.4), encoded by CT0269 or CT0380.
- succinyl-CoA(5-) ⇌ (R)-methylmalonyl-CoA(5-) in the intracellular. (R)-Methylmalonyl-CoA CoA-carbonylmutase (EC 5.4.99.2), encoded by CT0799.

Genes: CT0269, CT0380, CT0799, CT0157, CT0158, CT0161, CT1555, CT0543, CT1652, CT1525, MetaCyc_GHN0_987_MONOMER, MetaCyc_GHN0_1184_MONOMER, MetaCyc_GHN0_1307_MONOMER